One subsystem of KBase model GCF_001586165.1, a genome-scale metabolic model of Obesumbacterium proteus: 7 reactions and 7 genes.
The model file names no subsystems; reactions are grouped by the subsystem or pathway that their identifiers have in BiGG, VMH, KEGG or MetaCyc, so a group may be only a fragment of its pathway.

- 2,4-Dihydroxyhept-2-enedioate -> Pyruvate + 4-Oxobutanoate in the cytosol. rxn01203 (EC 4.1.2.-), encoded by DSM2777_RS08280. KEGG R01647.
- O2 + Homoprotocatechuate -> H+ + 5-Carboxymethyl-2-hydroxymuconic semialdehyde in the cytosol. 3,4-Dihydroxyphenylacetate:oxygen 2,3-oxidoreductase (decyclizing) (EC 1.13.11.15), encoded by DSM2777_RS08300. KEGG R03303.
- H2O + NAD + 5-Carboxymethyl-2-hydroxymuconic semialdehyde -> NADH + 2 H+ + 5-Carboxymethyl-2-hydroxymuconate in the cytosol. 5-carboxymethyl-2-hydroxymuconic-semialdehyde:NAD+ oxidoreductase (EC 1.1.1.312, 1.2.1.45, 1.2.1.60), encoded by DSM2777_RS08305. KEGG R04418.
- 5-Carboxymethyl-2-hydroxymuconate <-> 5-Carboxy-2-oxohept-3-enedioate in the cytosol. 5-Carboxymethyl-2-hydroxymuconate delta2,delta4-2-oxo,delta3-isomerase (EC 5.3.3.10), encoded by DSM2777_RS08295. KEGG R04379.
- H+ + 5-Carboxy-2-oxohept-3-enedioate -> CO2 + 2-Hydroxyhepta-2,4-dienedioate in the cytosol. 5-Oxopent-3-ene-1,2,5-tricarboxylate carboxy-lyase (EC 4.1.1.68), encoded by DSM2777_RS08310 and DSM2777_RS08315. KEGG R04380.
- 2-Hydroxyhepta-2,4-dienedioate -> 2-Oxohept-3-enedioate in the cytosol. rxn02885 (EC 5.3.2.M1, 5.3.3.-), encoded by DSM2777_RS08310 and DSM2777_RS08315. KEGG R04134.
- H2O + O2 + Tyramine -> NH3 + H2O2 + 4-Hydroxyphenylacetaldehyde in the cytosol. Tyramine:oxygen oxidoreductase(deaminating)(flavin-containing) (EC 1.4.3.21, 1.4.3.4, 1.4.3.6), encoded by DSM2777_RS06135. KEGG R02382.

Genes: DSM2777_RS08310, DSM2777_RS08315, DSM2777_RS08280, DSM2777_RS08295, DSM2777_RS08300, DSM2777_RS08305, DSM2777_RS06135

Subsystem: Tyrosine metabolism